One subsystem of AGORA 1.03 Arcanobacterium haemolyticum DSM 20595, a genome-scale metabolic model of Arcanobacterium haemolyticum DSM 20595: 20 reactions and 15 genes.

- Citrate <-> Isocitrate in the cytosol. Aconitase (EC 4.2.1.3), encoded by 644284.3.peg.778.
- cis-Aconitate + Water <-> Isocitrate in the cytosol. aconitase (half-reaction B, Isocitrate hydro-lyase) (EC 4.2.1.3), encoded by unknown gene and g.2746.peg.1252.
- Isocitrate + Nicotinamide adenine dinucleotide phosphate -> 2-Oxoglutarate + carbon dioxide + Nicotinamide adenine dinucleotide phosphate - reduced in the cytosol. Isocitrate Dehydrogenase (NADP), encoded by 644284.3.peg.1414.
- 2-Oxoglutarate + proton + Thiamine diphosphate -> 3-Carboxy-1-hydroxypropyl-ThPP + carbon dioxide in the cytosol. 2-oxoglutarate dehydrogenase, encoded by g.2746.peg.1072.
- 3-Carboxy-1-hydroxypropyl-ThPP + lipoamide <-> S-Succinyldihydrolipoamide + Thiamine diphosphate in the cytosol. 3-Carboxy-1-hydroxypropyl-ThPP:lipoamide, encoded by g.2746.peg.1072.
- Citrate <-> cis-Aconitate + Water in the cytosol. aconitase (half-reaction A, Citrate hydro-lyase) (EC 4.2.1.3), encoded by unknown gene and g.2746.peg.1252.
- Citrate + Coenzyme A + proton <-> Acetyl-CoA + Water + Oxaloacetate in the cytosol. Oxaloacetate synthase, reversible, encoded by 644284.3.peg.1396.
- (S)-malate(2-) + Nicotinamide adenine dinucleotide <-> proton + Nicotinamide adenine dinucleotide - reduced + Oxaloacetate in the cytosol. Malate Dehydrogenase (EC 1.1.1.299, 1.1.1.37), encoded by 644284.3.peg.1257.
- ITP(3-) + Oxaloacetate -> carbon dioxide + IDP(3-) + Phosphoenolpyruvate in the cytosol. ITP oxaloacetate carboxy lyase adding ITP phosphoenolpyruvate forming, irreversible, encoded by g.2746.peg.1077.
- ATP + Oxaloacetate <-> ADP + carbon dioxide + Phosphoenolpyruvate in the cytosol. phosphoenolpyruvate carboxykinase, no gene assigned.
- Flavin adenine dinucleotide reduced + Ubiquinone-8 <-> Flavin adenine dinucleotide oxidized + Ubiquinol-8 in the cytosol. succinate dehyrdogenase, encoded by g.2746.peg.862 and g.2746.peg.44.
- Fumarate + Menaquinol 8 -> Menaquinone 8 + Succinate in the cytosol. fumarate reductase, encoded by 644284.3.peg.1295 and 644284.3.peg.1296 and 644284.3.peg.1297.
- Menaquinone 8 + Succinate -> Fumarate + Menaquinol 8 in the cytosol. succinate dehydrogenase (irreversible) (menaquinone8), encoded by 644284.3.peg.1295 and 644284.3.peg.1296 and 644284.3.peg.1297.
- 2-Demethylmenaquinol 8 + Fumarate -> 2-Demethylmenaquinone 8 + Succinate in the cytosol. fumarate reductase (EC 1.3.99.1), encoded by 644284.3.peg.1295 and 644284.3.peg.1296 and 644284.3.peg.1297.
- Flavin adenine dinucleotide oxidized + Succinate <-> Flavin adenine dinucleotide reduced + Fumarate in the cytosol. succinate dehydrogenase (EC 1.3.5.1), encoded by unknown gene and g.2746.peg.862 and g.2746.peg.44.
- Fumarate + Ubiquinol-8 -> Ubiquinone-8 + Succinate in the cytosol. fumarate reductase, no gene assigned.
- Ubiquinone-8 + Succinate -> Fumarate + Ubiquinol-8 in the cytosol. succinate dehydrogenase (irreversible), encoded by 644284.3.peg.1295 and 644284.3.peg.1296 and 644284.3.peg.1297.
- Fumarate + Water <-> (S)-malate(2-) in the cytosol. Fumarase (EC 4.2.1.2), encoded by 644284.3.peg.1284.
- ATP + Coenzyme A + Succinate <-> ADP + hydrogenphosphate + Succinyl-CoA in the cytosol. succinyl-CoA synthetase (ADP-forming) (EC 6.2.1.5), encoded by 644284.3.peg.1265 or 644284.3.peg.1266.
- dihydrolipoamide + Succinyl-CoA -> S-Succinyldihydrolipoamide + Coenzyme A in the cytosol. succinyl-CoA:enzyme N6-(dihydrolipoyl)lysine S-succinyltransferase, irreversible, encoded by g.2746.peg.1072.

Genes: g.2746.peg.1072, 644284.3.peg.778, g.2746.peg.1252, 644284.3.peg.1295, 644284.3.peg.1296, 644284.3.peg.1297, 644284.3.peg.1284, 644284.3.peg.1414, 644284.3.peg.1257, g.2746.peg.1077, 644284.3.peg.1396, g.2746.peg.862, g.2746.peg.44, 644284.3.peg.1265, 644284.3.peg.1266

Subsystem: Citric acid cycle